*Glutamate Metabolism in Leishmania major strain Friedlin
Subsystem of iAC560modified (desmondlun/MOST), a genome-scale metabolic model of Leishmania major strain Friedlin. It holds 18 reactions and 13 genes.

reaction | equation | compartment | EC | gene rule | PMID
Carbon-dioxide:ammonia ligase (ADP-forming,carbamate-phosphorylating) | 2 ATP + CO2 + H2O + Ammonia → 2 ADP + Carbamoyl phosphate + 2 H + Phosphate | cytosol | 6.3.4.16 | LmjF16.0590 | -
Glutaminyl-tRNA synthetase | ATP + L Glutamine + tRNA Gln HOX → AMP + L Glutaminyl tRNA Gln + Diphosphate | mitochondria | 6.1.1.18 | LmjF15.1440 | -
1-pyrroline-5-carboxylate dehydrogenase | 1 Pyrroline 5 carboxylate + 2 H2O + Nicotinamide adenine dinucleotide ⇌ L Glutamate + H + Nicotinamide adenine dinucleotide reduced | cytosol | 1.5.1.12 | LmjF03.0200 | -
L-alanine transaminase | 2 Oxoglutarate + L Alanine ⇌ L Glutamate + Pyruvate | cytosol | 2.6.1.2 | LmjF12.0630 | -
aspartate transaminase | 2 Oxoglutarate + L Aspartate ⇌ L Glutamate + Oxaloacetate | cytosol | 2.6.1.1 | LmjF35.0820 | -
aspartate transaminase | L Glutamate + Mercaptopyruvate → 2 Oxoglutarate + L Cysteine | cytosol | 2.6.1.1 | LmjF35.0820 | -
aspartate transaminase | 3 Sulfino L alanine + 2 Oxoglutarate → L Glutamate + 3 Sulfinylpyruvate | cytosol | 2.6.1.1 | LmjF35.0820 | -
glutamine synthetase | ATP + L Glutamate + Ammonium → ADP + L Glutamine + H + Phosphate | cytosol | 6.3.1.2 | LmjF06.0370 | -
Glutaminyl-tRNA synthetase | ATP + L Glutamine + tRNA Gln HOX → AMP + L Glutaminyl tRNA Gln + Diphosphate | cytosol | 6.1.1.18 | LmjF15.1440 | -
NAD synthase | ATP + Deamino NAD + L Glutamine + H2O → AMP + L Glutamate + H + Nicotinamide adenine dinucleotide + Diphosphate | cytosol | 6.3.5.1 | LmjF32.1670 | -
glutamate-cysteine ligase | ATP + L Cysteine + L Glutamate → ADP + gamma L Glutamyl L cysteine + H + Phosphate | cytosol | 6.3.2.2 | LmjF18.1660 | -
glutathione synthase | ATP + gamma L Glutamyl L cysteine + Glycine → ADP + Reduced glutathione + H + Phosphate | cytosol | 6.3.2.3 | LmjF14.0910 | -
glutamate dehydrogenase (NADP) | L Glutamate + H2O + Nicotinamide adenine dinucleotide phosphate ⇌ 2 Oxoglutarate + H + Nicotinamide adenine dinucleotide phosphate reduced + Ammonium | cytosol | 1.4.1.4 | LmjF28.2910 | -
Glutamyl-tRNA synthetase | ATP + L Glutamate + tRNA Glu HOX → AMP + L Glutamyl tRNA Glu + Diphosphate | cytosol | 6.1.1.17 | LmjF30.3240 | -
L-alanine transaminase, mitochondrial | 2 Oxoglutarate + L Alanine ⇌ L Glutamate + Pyruvate | mitochondria | 2.6.1.2 | LmjF12.0630 | -
aspartate transaminase, mitochondrial | 2 Oxoglutarate + L Aspartate ⇌ L Glutamate + Oxaloacetate | mitochondria | 2.6.1.1 | LmjF24.0370 | -
glutamate dehydrogenase (NAD) | L Glutamate + H2O + Nicotinamide adenine dinucleotide ⇌ 2 Oxoglutarate + H + Nicotinamide adenine dinucleotide reduced + Ammonium | mitochondria | 1.4.1.2 | LmjF15.1010 | -
glutamyl-tRNA synthetase, mitochondrial | ATP + L Glutamate + tRNA Glu HOX → AMP + L Glutamyl tRNA Glu + Diphosphate | mitochondria | 6.1.1.17 | LmjF30.3240 | -

Genes: LmjF12.0630, LmjF35.0820, LmjF24.0370, LmjF16.0590, LmjF06.0370, LmjF15.1440, LmjF18.1660, LmjF15.1010, LmjF28.2910, LmjF30.3240, LmjF14.0910, LmjF32.1670, LmjF03.0200